Phenylalanine metabolism in Escherichia coli HS
Subsystem of AGORA2 Escherichia coli HS, a genome-scale metabolic model of Escherichia coli HS, version 2.01. It holds 34 reactions and 37 genes.

reaction | equation | compartment | EC | gene rule | PMID
3-hydroxycinnamate hydroxylase | 3-hydroxycinnamic acid + proton + Nicotinamide adenine dinucleotide - reduced + O2 → 2,3-dihydroxicinnamic acid + Water + Nicotinamide adenine dinucleotide | cytosol | 1.14.13.- | ECHS_RS02070 | -
2,3-dihydroxycinnamate 1,2-dioxygenase | 2,3-dihydroxicinnamic acid + O2 → proton + 2-hydroxy-6-ketononatrienedioate | cytosol | 1.13.11.16 | ECHS_RS02075 | -
2-hydroxy-6-ketononotrienedioate hydrolase | Water + 2-hydroxy-6-ketononatrienedioate → Fumarate + proton + 2-Oxopent-4-enoate | cytosol | 3.7.1.14 | ECHS_RS02080 | -
2-oxopent-4-enoate hydratase | Water + 2-Oxopent-4-enoate → 4-Hydroxy-2-oxopentanoate | cytosol | 4.2.1.80 | WP_000160734.1 or ECHS_RS02085 | -
4-hydroxy-2-oxopentanoate aldolase | 4-Hydroxy-2-oxopentanoate → Acetaldehyde + Pyruvate | cytosol | 4.1.3.39 | (ECHS_RS02095 or WP_001013492.1) or (ECHS_RS02095 or WP_001013492.1) | -
3-(3-hydroxy-phenyl)propionate hydroxylase | 3-(3-hydroxy-phenyl)propionate + proton + Nicotinamide adenine dinucleotide - reduced + O2 → 3-(2,3-Dihydroxyphenyl)propanoate + Water + Nicotinamide adenine dinucleotide | cytosol | 1.14.13.- | ECHS_RS02070 | -
2,3-dihydroxypheylpropionate 1,2-dioxygenase | 3-(2,3-Dihydroxyphenyl)propanoate + O2 → proton + 2-Hydroxy-6-oxonona-2,4-diene-1,9-dioate | cytosol | 1.13.11.16 | ECHS_RS02075 | -
2-hydroxy-6-ketonona-2,4-dienedioic acid hydrolase | Water + 2-Hydroxy-6-oxonona-2,4-diene-1,9-dioate → proton + 2-Oxopent-4-enoate + Succinate | cytosol | 3.7.1.- | ECHS_RS02080 | -
Cinnamate dioxygenase | trans-Cinnamate + proton + Nicotinamide adenine dinucleotide - reduced + O2 → cis-3-(3-carboxyethenyl)-3,5-cyclohexadiene-1,2-diol + Nicotinamide adenine dinucleotide | cytosol | 1.14.12.19, 1.14.12.- | ECHS_RS13275 or ECHS_RS13280 | -
2,3-dihydroxycinnamate dehydrogenase | cis-3-(3-carboxyethenyl)-3,5-cyclohexadiene-1,2-diol + Nicotinamide adenine dinucleotide → 2,3-dihydroxicinnamic acid + proton + Nicotinamide adenine dinucleotide - reduced | cytosol | 1.3.1.87 | ECHS_RS13290 | -
3-deoxy-D-arabino-heptulosonate 7-phosphate synthetase | D-Erythrose 4-phosphate + Water + Phosphoenolpyruvate → 2-Dehydro-3-deoxy-D-arabino-heptonate 7-phosphate + hydrogenphosphate | cytosol | 4.1.2.15 | unknown gene and (ECHS_RS03950 or ECHS_RS08840 or ECHS_RS13620) and unknown gene | -
3-dehydroquinate synthase | 2-Dehydro-3-deoxy-D-arabino-heptonate 7-phosphate → 3-Dehydroquinate + hydrogenphosphate | cytosol | 4.2.3.4 | ECHS_RS17655 or WP_000439849.1 | -
3-dehydroquinate dehydratase, irreversible | 3-Dehydroquinate → 3-Dehydroshikimate + Water | cytosol | 4.2.1.10 | ECHS_RS08795 | -
shikimate dehydrogenase | 3-Dehydroshikimate + proton + Nicotinamide adenine dinucleotide phosphate - reduced ⇌ Nicotinamide adenine dinucleotide phosphate + Shikimate | cytosol | 1.1.1.25 | ECHS_RS17110 or ECHS_RS08790 or WP_000451243.1 or WP_000383469.1 | -
shikimate:NAD+ 3-oxidoreductase | Nicotinamide adenine dinucleotide + Shikimate ⇌ 3-Dehydroshikimate + proton + Nicotinamide adenine dinucleotide - reduced | cytosol | - | WP_000383469.1 | -
shikimate kinase | ATP + Shikimate → ADP + proton + Shikimate 5-phosphate | cytosol | 2.7.1.71 | 331112.6.3490_1.peg | -
3-phosphoshikimate 1-carboxyvinyltransferase | Phosphoenolpyruvate + Shikimate 5-phosphate ⇌ 5-O-(1-Carboxyvinyl)-3-phosphoshikimate + hydrogenphosphate | cytosol | 2.5.1.19 | 331112.6.981_6.peg | -
chorismate synthase | 5-O-(1-Carboxyvinyl)-3-phosphoshikimate → chorismate + hydrogenphosphate | cytosol | 4.2.3.5 | 331112.6.2432.peg | -
chorismate mutase | chorismate → Prephenate | cytosol | 5.4.99.5 | 331112.6.2695_10_13.peg or 331112.6.2696_10_23.peg or 331112.6.523_10.peg | -
L-arogenate aminotransferase | L-Arogenate + 2-Oxoglutarate ⇌ L-glutamate + Prephenate | cytosol | - | ECHS_RS16065 | -
Phenylalanine Transaminase | 2-Oxoglutarate + L-phenylalanine ⇌ L-glutamate + keto-phenylpyruvate | cytosol | 2.6.1.1, 2.6.1.42, 2.6.1.5, 2.6.1.57, 2.6.1.58, 2.6.1.9 | 331112.6.1004_21.peg or 331112.6.2113_20.peg or 331112.6.4181_16.peg | -
Phenylpyruvate:Oxygen Oxidoreductase (Hydroxylating, Decarboxylating) | O2 + keto-phenylpyruvate → 2-Hydroxyphenylacetate + Carbon dioxide | cytosol | 1.13.11.27 | ECHS_RS21935 or ECHS_RS21935 | -
L-arogenate:2-oxoglutarate aminotransferase | L-Arogenate + Oxaloacetate ⇌ L-aspartate + Prephenate | cytosol | 2.6.1.57 | 331112.6.1004_21.peg or 331112.6.2113_20.peg or 331112.6.4181_16.peg | -
prephenate dehydratase | proton + Prephenate → Carbon dioxide + Water + keto-phenylpyruvate | cytosol | 4.2.1.51 | 331112.6.2695_10_13.peg | -
L-quinate:NADP+ 3-oxidoreductase | Nicotinamide adenine dinucleotide phosphate + Quinate ⇌ 3-Dehydroquinate + proton + Nicotinamide adenine dinucleotide phosphate - reduced | cytosol | - | WP_000383469.1 | -
Quinate:NAD+ 5-oxidoreductase | Nicotinamide adenine dinucleotide + Quinate ⇌ 3-Dehydroquinate + proton + Nicotinamide adenine dinucleotide - reduced | cytosol | - | WP_000383469.1 | -
Melilotate 3-monooxygenase | proton + Melilotate + Nicotinamide adenine dinucleotide - reduced + O2 → 3-(2,3-Dihydroxyphenyl)propanoate + Water + Nicotinamide adenine dinucleotide | cytosol | 1.14.13.4 | ECHS_RS02070 | -
L-Phenylalanine Carboxy-Lyase | proton + L-phenylalanine → Carbon dioxide + 2-phenylethanamine | cytosol | 4.1.1.28, 4.1.1.53 | WP_001005579.1 or ECHS_RS20610 | -
Phenylpropanoate Dioxygenase | proton + Nicotinamide adenine dinucleotide - reduced + O2 + Phenylpropanoate → cis-3-(3-carboxyethyl)-3,5-cyclohexadiene-1,2-diol + Nicotinamide adenine dinucleotide | cytosol | 1.14.12.19 | ECHS_RS13275 or ECHS_RS13280 or (ECHS_RS13295 and ECHS_RS13285) | -
2,3-dihydroxyphenylpropionate dehydrogenase | cis-3-(3-carboxyethyl)-3,5-cyclohexadiene-1,2-diol + Nicotinamide adenine dinucleotide → 3-(2,3-Dihydroxyphenyl)propanoate + proton + Nicotinamide adenine dinucleotide - reduced | cytosol | 1.3.1.87 | ECHS_RS13290 | -
Phenylacetaldehyde:NAD+ Oxidoreductase Phenylalanine Metabolism Styrene Degradation | Water + Nicotinamide adenine dinucleotide + phenylacetaldehyde → 2 proton + Nicotinamide adenine dinucleotide - reduced + phenylacetate | cytosol | 1.2.1.5 | ECHS_RS07275 | -
Phenylacetate Coenzyme A Ligase | ATP + Coenzyme A + phenylacetate → AMP + phenylacetyl-CoA(4-) + Diphosphate | cytosol | 6.2.1.30 | ECHS_RS07340 | -
predicted multicomponent oxygenase/reductase subunit for phenylacetic acid degradation | Water + O2 + phenylacetyl-CoA(4-) → cis-dihydrodiol derivative of phenylacetyl-CoA | cytosol | 1.14.13.149 | - | -
Beta-ketoadipyl-CoA thiolase | Coenzyme A + cis-dihydrodiol derivative of phenylacetyl-CoA + Water → Acetyl-CoA + 3-hydroxyadipyl-CoA | cytosol | 2.3.1.16 | - | -

Genes: ECHS_RS02070, 331112.6.2695_10_13.peg, 331112.6.2696_10_23.peg, 331112.6.523_10.peg, 331112.6.2432.peg, ECHS_RS13275, ECHS_RS13280, ECHS_RS03950, ECHS_RS08840, ECHS_RS13620, ECHS_RS13290, ECHS_RS02075, ECHS_RS17655, WP_000439849.1, ECHS_RS08795, ECHS_RS02080, ECHS_RS02095, WP_001013492.1, ECHS_RS16065, 331112.6.1004_21.peg, 331112.6.2113_20.peg, 331112.6.4181_16.peg, WP_000160734.1, ECHS_RS02085, ECHS_RS07340, WP_001005579.1, ECHS_RS20610, ECHS_RS21935, ECHS_RS13295, ECHS_RS13285, 331112.6.981_6.peg, WP_000383469.1, ECHS_RS17110, ECHS_RS08790, WP_000451243.1, 331112.6.3490_1.peg, ECHS_RS07275